KBase model GCF_000297055.2: Histidine metabolism
Organism: Sulfuricella denitrificans skB26
10 reactions and 12 genes.
The model file names no subsystems; reactions are grouped by the subsystem or pathway that their identifiers have in BiGG, VMH, KEGG or MetaCyc, so a group may be only a fragment of its pathway.

- 2-Oxoglutarate + L-histidinol-phosphate ⇌ L-Glutamate + imidazole acetol-phosphate in the cytosol. 5-Amino-2-oxopentanoate:2-oxoglutarate aminotransferase (EC 2.6.1.9), encoded by SCD_RS02915 and SCD_RS05095.
- ATP + PRPP → PPi + H+ + Phosphoribosyl-ATP in the cytosol. 1-(5-phospho-D-ribosyl)-ATP:diphosphate phospho-alpha-D-ribosyl-transferase (EC 2.4.2.17), encoded by SCD_RS02905 or SCD_RS08895.
- H2O + Phosphoribosyl-ATP → PPi + 2 H+ + Phosphoribosyl-AMP in the cytosol. Phosphoribosyl-ATP pyrophosphohydrolase (EC 3.6.1.31), encoded by SCD_RS02940 and SCD_RS02945.
- H2O + Phosphoribosyl-AMP ⇌ phosphoribosylformiminoaicar-phosphate in the cytosol. 1-(5-phospho-D-ribosyl)-AMP 1,6-hydrolase (EC 3.5.4.19), encoded by SCD_RS02940 and SCD_RS02945.
- H+ + phosphoribosylformiminoaicar-phosphate ⇌ phosphoribulosylformimino-AICAR-phosphate in the cytosol. N-(5'-Phospho-D-ribosylformimino)-5-amino-1- (5''-phospho-D-ribosyl)-4-imidazolecarboxamide ketol-isomerase (EC 5.3.1.16), encoded by SCD_RS02930.
- L-Glutamine + phosphoribulosylformimino-AICAR-phosphate → L-Glutamate + 2 H+ + D-erythro-imidazol-glycerol-phosphate + AICAR in the cytosol. Imidazole-glycerol-3-phosphate synthase (EC 2.4.2.-, 4.1.3.-, 4.3.2.10), encoded by SCD_RS02925 and SCD_RS02935.
- D-erythro-imidazol-glycerol-phosphate → H2O + imidazole acetol-phosphate in the cytosol. D-erythro-1-(Imidazol-4-yl)glycerol 3-phosphate hydro-lyase (EC 4.2.1.19), encoded by SCD_RS02920.
- H2O + L-histidinol-phosphate → Phosphate + L-Histidinol in the cytosol. L-Histidinol-phosphate phosphohydrolase (EC 3.1.3.15), encoded by SCD_RS12695.
- NAD + L-Histidinol ⇌ NADH + H+ + L-Histidinal in the cytosol. L-Histidinol:NAD+ oxidoreductase (EC 1.1.1.23), encoded by SCD_RS02910.
- H2O + NAD + L-Histidinal → NADH + 2 H+ + L-Histidine in the cytosol. L-Histidinal:NAD+ oxidoreductase (EC 1.1.1.23), encoded by SCD_RS02910.

Genes: SCD_RS02915, SCD_RS05095, SCD_RS02905, SCD_RS08895, SCD_RS12695, SCD_RS02910, SCD_RS02940, SCD_RS02945, SCD_RS02930, SCD_RS02925, SCD_RS02935, SCD_RS02920